One subsystem of Gut microbiome atlas model msp_0275, a genome-scale metabolic model of Prevotella stercorea (metagenomic species pangenome msp_0275): 10 reactions.
The model file names no subsystems; reactions are grouped by the subsystem or pathway that their identifiers have in BiGG, VMH, KEGG or MetaCyc, so a group may be only a fragment of its pathway.

- H+ + Oxalosuccinate => CO2 + 2-Oxoglutarate in the cytosol. Oxalosuccinate:NADP+ oxidoreductase (decarboxylating) (EC 1.1.1.42), no gene assigned.
- CoA + 2-Oxoglutarate + 2 Oxidizedferredoxin => CO2 + 2 H+ + Succinyl-CoA + 2 Reducedferredoxin in the cytosol. 2-oxoglutarate:ferredoxin oxidoreductase (decarboxylating) (EC 1.2.7.3), no gene assigned.
- NAD + L-Malate <=> NADH + Oxaloacetate + H+ in the cytosol. (S)-malate:NAD+ oxidoreductase (EC 1.1.1.37), no gene assigned.
- ATP + Pyruvate + H2CO3 <=> ADP + Phosphate + Oxaloacetate + H+ in the cytosol. Pyruvate:carbon-dioxide ligase (ADP-forming) (EC 6.4.1.1), no gene assigned.
- H2O + Acetyl-CoA + Oxaloacetate => CoA + H+ + Citrate in the cytosol. Citrate oxaloacetate-lyase ((pro-3S)-CH2COO- -> acetyl-CoA) (EC 2.3.3.1, 2.3.3.3, 4.1.3.7), no gene assigned.
- Citrate <=> H2O + cis-Aconitate in the cytosol. citrate hydro-lyase (EC 4.2.1.3, 4.2.1.4), no gene assigned.
- Isocitrate <=> H2O + cis-Aconitate in the cytosol. isocitrate hydro-lyase (EC 4.2.1.3), no gene assigned.
- L-Malate <=> H2O + Fumarate in the cytosol. (S)-Malate hydro-lyase (EC 4.2.1.2), no gene assigned.
- Succinate + Q <=> Fumarate + QH2 in the cytosol. Succinate:ubiquinone oxidoreductase (EC 1.3.5.1), no gene assigned.
- NADPH + H+ + Oxalosuccinate => NADP + Isocitrate in the cytosol. Isocitrate:NADP+ oxidoreductase (decarboxylating) (EC 1.1.1.42), no gene assigned.

Subsystem: Citrate cycle (TCA cycle)